# Mycolic acid biosynthesis - Variovorax sp. 38R
KEGG pathway vav00074
Organism: Variovorax sp. 38R (Prokaryotes > Bacteria > Betaproteobacteria > Variovorax)
Derived from the reference map by orthology, which does not show that the pathway is active here.
Only part of this genome's gene assignments is listed here.
Class: Metabolism > Lipid metabolism

Mycolic acids are alpha-alkyl, beta-hydroxy long-chain fatty acids, which are essential components of the cell walls of mycobacteria and related bacteria such as Nocardia and Rhodococcus. The structures of mycolic acids are composed of a meromycolic chain and an alpha-branch. Functional groups and carbon chain lengths vary depending on the genus, species and strain levels of bacteria. Corynebacteria also synthesize mycolic acids, called corynomycolic acids, which are shorter and less modified than mycobacterial mycolic acids. In mycobacteria, the biosynthetic pathway starts with de novo synthesis and elongation of fatty acids by FAS I and FAS II, respectively. FAS II products undergo further elongation, desaturation and modification to produce meromycolic acids, while carboxylation of very-long-chain acyl-CoA further elongated by FAS I yields carboxyacyl-CoA (alpha-branch). Mycolic beta-ketoester formed by condensation of the activated meromycolic chain and the carboxylated acyl chain, upon reduction, leads to the mature mycolate, TMM (trehalose monomycolate). Mycolyltransferase (Ag85) then catalyzes the transfer of a mycolate from TMM to the cell wall arabinogalactan and to other TMMs to form mAGP and TDM (trehalose dimycolate), respectively.

## Reactions
Malonyl-CoA + Acyl-carrier protein => Malonyl-[acyl-carrier protein]. Malonyl-CoA + Acyl-carrier protein <=> CoA + Malonyl-[acyl-carrier protein] (R01626, EC 2.3.1.39). Catalysed by [acyl-carrier-protein] S-malonyltransferase: fabD (IG196_06120).
